AGORA2 Desulfitobacterium hafniense DCB 2: CoA synthesis
Organism: Desulfitobacterium hafniense DCB 2
10 reactions and 11 genes.

1. acyl-carrier protein synthase (ACPS1), EC 2.7.8.7
   apoprotein + Coenzyme A → acyl carrier protein + proton + adenosine 3,5-bismonophosphate(4-)  (cytosol)
   Genes: DHAF_RS06715

2. 3-methyl-2-oxobutanoate hydroxymethyltransferase (MOHMT), EC 2.1.2.11
   3-methyl-2-oxobutanoate + Water + 5,10-Methylenetetrahydrofolate → 2-Dehydropantoate + 5,6,7,8-Tetrahydrofolate  (cytosol)
   Genes: DHAF_RS01975

3. 2 dehydropantoate 2 reductase (DPRr), EC 1.1.1.169
   2-Dehydropantoate + proton + Nicotinamide adenine dinucleotide phosphate - reduced ⇌ Nicotinamide adenine dinucleotide phosphate + (R)-Pantoate  (cytosol)
   Genes: DHAF_RS12320 or (DHAF_RS15775 or DHAF_RS09235 or DHAF_RS01550)

4. pantothenate synthase (PANTS), EC 6.3.2.1
   beta-alanine + ATP + (R)-Pantoate → AMP + proton + (R)-Pantothenate + Diphosphate  (cytosol)
   Genes: DHAF_RS00795

5. Pantothenate Kinase (PNTK), EC 2.7.1.33
   ATP + (R)-Pantothenate → D-4-Phosphopantothenate + ADP + proton  (cytosol)
   Genes: DHAF_RS00820

6. Phosphopantothenate-Cysteine Ligase (PPNCL3), EC 6.3.2.-, 6.3.2.5
   D-4-Phosphopantothenate + ATP + L-cysteine → N-((R)-4-Phosphopantothenoyl)-L-cysteine + AMP + proton + Diphosphate  (cytosol)
   Genes: DHAF_RS19435

7. Phosphopantothenoylcysteine Decarboxylase (PPCDC), EC 4.1.1.36
   N-((R)-4-Phosphopantothenoyl)-L-cysteine + proton → Carbon dioxide + Pantetheine 4-phosphate  (cytosol)
   Genes: DHAF_RS19435 and DHAF_RS19435

8. Phosphopantetheine Adenylyltransferase (Ec 2.7.7.3) (PTPAT)
   ATP + proton + Pantetheine 4-phosphate → Dephospho-CoA + Diphosphate  (cytosol)
   Genes: DHAF_RS11945

9. Dephospho Coenzyme A Kinase (DPCOAK), EC 2.7.1.24
   ATP + Dephospho-CoA → ADP + Coenzyme A + proton  (cytosol)
   Genes: DHAF_RS12260

10. (R)-4-Phosphopantothenate:L-Cysteine Ligase Ec:6.3.2.5 (r0671)
   D-4-Phosphopantothenate + CTP + L-cysteine → N-((R)-4-Phosphopantothenoyl)-L-cysteine + CMP + proton + Diphosphate  (cytosol)
   Genes: DHAF_RS19435

Genes: DHAF_RS06715, DHAF_RS12260, DHAF_RS12320, DHAF_RS15775, DHAF_RS09235, DHAF_RS01550, DHAF_RS01975, DHAF_RS00795, DHAF_RS00820, DHAF_RS19435, DHAF_RS11945